Cardiolipin Biosynthesis CL(18:2(9Z,12Z)/20:5(5Z,8Z,11Z,14Z,17Z)/20:5(5Z,8Z,11Z,14Z,17Z)/18:1(9Z)) (SMP0218443)

Organism: Homo sapiens
Category: Metabolite Pathway / Metabolic

Description:
Cardiolipin (CL) is an important component of the inner mitochondrial membrane where it constitutes about 20% of the total lipid composition. It is essential for the optimal function of numerous enzymes that are involved in mitochondrial energy metabolism (Wikipedia). Cardiolipin biosynthesis occurs mainly in the mitochondria, but there also exists an alternative synthesis route for CDP-diacylglycerol that takes place in the endoplasmic reticulum. This second route may supplement this pathway. All membrane-localized enzymes are coloured dark green in the image. First, dihydroxyacetone phosphate (or glycerone phosphate) from glycolysis is used by the cytosolic enzyme glycerol-3-phosphate dehydrogenase [NAD(+)] to synthesize sn-glycerol 3-phosphate. Second, the mitochondrial outer membrane enzyme glycerol-3-phosphate acyltransferase esterifies an acyl-group to the sn-1 position of sn-glycerol 3-phosphate to form 1-acyl-sn-glycerol 3-phosphate (lysophosphatidic acid or LPA). Third, the enzyme 1-acyl-sn-glycerol-3-phosphate acyltransferase converts LPA into phosphatidic acid (PA or 1,2-diacyl-sn-glycerol 3-phosphate) by esterifying an acyl-group to the sn-2 position of the glycerol backbone. PA is then transferred to the inner mitochondrial membrane to continue cardiolipin synthesis. Fourth, magnesium-dependent phosphatidate cytidylyltransferase catalyzes the conversion of PA into CDP-diacylglycerol. Fifth, CDP-diacylglycerol--glycerol-3-phosphate 3-phosphatidyltransferase synthesizes phosphatidylglycerophosphate (PGP). Sixth, phosphatidylglycerophosphatase and protein-tyrosine phosphatase dephosphorylates PGP to form phosphatidylglycerol (PG). Last, cardiolipin synthase catalyzes the synthesis of cardiolipin by transferring a phosphatidyl group from a second CDP-diacylglycerol to PG. It requires a divalent metal cation cofactor.

References:
PMID 16678169, PMID 21173190, PMID 22409430, PMID 18238778, PMID 24549054, PMID 7772607, PMID 14702039, PMID 17974005